AGORA2 Streptococcus pneumoniae GA05248: Tryptophan metabolism
Organism: Streptococcus pneumoniae GA05248
8 reactions and 11 genes.

1. anthranilate synthase (ANS), EC 4.1.3.27
   chorismate + L-glutamine → anthranilate + L-glutamate + proton + Pyruvate  (cytosol)
   Genes: 760749.3.1736_2.peg or 760749.3.1737_1.peg
   MetaNetX MNXR32743

2. anthranilate phosphoribosyltransferase (ANPRT), EC 2.4.2.18
   anthranilate + 5-Phospho-alpha-D-ribose 1-diphosphate → Diphosphate + N-(5-Phospho-D-ribosyl)anthranilate  (cytosol)
   Genes: 760749.3.1735_5.peg
   MetaNetX MNXR68365

3. phosphoribosylanthranilate isomerase (PRAI), EC 5.3.1.24
   N-(5-Phospho-D-ribosyl)anthranilate ⇌ 1-(2-Carboxyphenylamino)-1-deoxy-D-ribulose 5-phosphate  (cytosol)
   Genes: 760749.3.1733_6.peg
   MetaNetX MNXR4422

4. indole-3-glycerol-phosphate synthase (IGPS), EC 4.1.1.48
   1-(2-Carboxyphenylamino)-1-deoxy-D-ribulose 5-phosphate + proton → C-(3-Indolyl)-glycerol 3-phosphate + Carbon dioxide + Water  (cytosol)
   Genes: 760749.3.1734_9.peg
   MetaNetX MNXR3091

5. tryptophan synthase (indoleglycerol phosphate) (TRPS1), EC 4.2.1.20
   C-(3-Indolyl)-glycerol 3-phosphate + L-serine → Glyceraldehyde 3-phosphate + Water + L-tryptophan  (cytosol)
   Genes: 760749.3.1731_10.peg or 760749.3.1732_11.peg
   MetaNetX MNXR7565

6. (1S,2R)-1-C-(indol-3-yl)glycerol 3-phosphate (TRPS3r), EC 4.2.1.20
   C-(3-Indolyl)-glycerol 3-phosphate ⇌ Glyceraldehyde 3-phosphate + Indole  (cytosol)
   Genes: CN49_RS11565 and CN49_RS11570
   MetaNetX MNXR9546

7. tryptophan synthase (indole) (TRPS2), EC 4.2.1.122, 4.2.1.20
   Indole + L-serine → Water + L-tryptophan  (cytosol)
   Genes: CN49_RS11570 and CN49_RS11565

8. anthranilate synthase 2 (ANS2), EC 4.1.3.27
   chorismate + Ammonium → anthranilate + Water + proton + Pyruvate  (cytosol)
   Genes: CN49_RS11595 and CN49_RS11590
   MetaNetX MNXR81688